Listeria_monocytogenes_serotype_7_SLCC_2482 (opencobra/cobratoolbox): Starch and sucrose metabolism
Organism: Listeria monocytogenes serotype 7
17 reactions and 18 genes.

- cellobiose + H2O -> 2 D-glucose in the cytosol. 1,4-beta-D-Glucan glucohydrolase (EC 3.2.1.21, 3.2.1.74), encoded by 863767.5.peg.2812 or 863767.5.peg.264 or 863767.5.peg.581 or 863767.5.peg.278 or 863767.5.peg.313 or 863767.5.peg.372 or 863767.5.peg.2792 or 863767.5.peg.1793 or 863767.5.peg.19.
- H2O + alpha-Methyl-D-glucoside <-> D-glucose + methanol in the cytosol. beta-glucosidase (methyl-alpha-D-glucoside), encoded by 863767.5.peg.2812 or 863767.5.peg.264 or 863767.5.peg.581 or 863767.5.peg.278 or 863767.5.peg.313 or 863767.5.peg.372 or 863767.5.peg.2792 or 863767.5.peg.1793 or 863767.5.peg.19.
- H2O + beta-Methylglucoside <-> D-glucose + methanol in the cytosol. beta-glucosidase, encoded by 863767.5.peg.2812 or 863767.5.peg.264 or 863767.5.peg.581 or 863767.5.peg.278 or 863767.5.peg.313 or 863767.5.peg.372 or 863767.5.peg.2792 or 863767.5.peg.1793 or 863767.5.peg.19.
- Maltose + phosphate <-> beta D-Glucose 1-phosphate + D-glucose in the cytosol. Maltose phosphorylase, encoded by 863767.5.peg.2860 and (863767.5.peg.2187 or 863767.5.peg.2860 or 863767.5.peg.2186).
- phosphate + Trehalose <-> beta D-Glucose 1-phosphate + D-glucose in the cytosol. alpha,alpha-Trehalose:orthophosphate beta-D-glucosyltransferase, encoded by 863767.5.peg.2860 and (863767.5.peg.2187 or 863767.5.peg.2860 or 863767.5.peg.2186).
- cellobiose + H2O <-> 2 beta D-glucose in the cytosol. 1,4-beta-D-Glucan glucohydrolase, reversible, encoded by 863767.5.peg.2812 or 863767.5.peg.264 or 863767.5.peg.581 or 863767.5.peg.278 or 863767.5.peg.313 or 863767.5.peg.372 or 863767.5.peg.2792 or 863767.5.peg.1793 or 863767.5.peg.19.
- Dextrin + 5 H2O -> 6 D-glucose in the cytosol. Maltodextrin glucosidase (dextrin), encoded by 863767.5.peg.186.
- H2O + Sucrose 6-phosphate -> D-Fructose + D-Glucose 6-phosphate in the cytosol. beta-fructofuranosidase (EC 3.2.1.26), no gene assigned.
- H2O + Isomaltose, Brachiose -> 2 D-glucose in the cytosol. Isomaltose 6-alpha-D-glucanohydrolase, encoded by 863767.5.peg.186.
- H2O + maltoheptaose -> D-glucose + Maltohexaose in the cytosol. Maltodextrin glucosidase (maltoheptaose) (EC 3.2.1.20), encoded by 863767.5.peg.186.
- H2O + Maltohexaose -> D-glucose + maltopentaose in the cytosol. Maltodextrin glucosidase (maltohexaose) (EC 3.2.1.20), encoded by 863767.5.peg.186.
- H2O + maltopentaose -> D-glucose + Maltotetraose in the cytosol. Maltodextrin glucosidase (maltopentaose) (EC 3.2.1.20, 3.2.1.74), encoded by 863767.5.peg.186.
- H2O + Maltotetraose -> D-glucose + maltotriose in the cytosol. Maltodextrin glucosidase (maltotetraose), encoded by 863767.5.peg.186.
- H2O + maltotriose -> D-glucose + Maltose in the cytosol. Maltodextrin Glucosidase (Maltotriose) (EC 3.2.1.20), encoded by 863767.5.peg.186.
- H2O + Maltose -> 2 D-glucose in the cytosol. Alpha-Glucosidase (EC 3.2.1.20), encoded by 863767.5.peg.186 or 863767.5.peg.185.
- Acetyl-CoA + Maltose <-> Acetyl-maltose + CoA in the cytosol. maltose O-acetyltransferase (EC 2.3.1.79), encoded by 863767.5.peg.436 or 863767.5.peg.724.
- H2O + alpha,alpha-Trehalose 6-phosphate -> D-Glucose 6-phosphate + D-glucose in the cytosol. trehalose-6-phosphate hydrolase (EC 3.2.1.122, 3.2.1.93), encoded by 863767.5.peg.1309 or 863767.5.peg.908.

Genes: 863767.5.peg.2812, 863767.5.peg.264, 863767.5.peg.581, 863767.5.peg.278, 863767.5.peg.313, 863767.5.peg.372, 863767.5.peg.2792, 863767.5.peg.1793, 863767.5.peg.19, 863767.5.peg.186, 863767.5.peg.185, 863767.5.peg.436, 863767.5.peg.724, 863767.5.peg.2860, 863767.5.peg.2187, 863767.5.peg.2186, 863767.5.peg.1309, 863767.5.peg.908